A KEGG organism pathway
Organism: Listeria monocytogenes SLCC7179 (serotype 3a) (Prokaryotes > Bacteria > Bacilli > Listeria)
Genes are placed on KEGG's reference pathway by orthology. The organism may not use every step.

## Reaction sequence 1
Step 1: L-Valine <=> 3-Methyl-2-oxobutanoic acid. L-Valine + 2-Oxoglutarate <=> 3-Methyl-2-oxobutanoic acid + L-Glutamate (R01214, EC 2.6.1.42). Catalysed by branched-chain amino acid aminotransferase: ilvE (LMOSLCC7179_0959).
Step 2: 3-Methyl-2-oxobutanoic acid => 2-Dehydropantoate. 5,10-Methylenetetrahydrofolate + 3-Methyl-2-oxobutanoic acid + H2O <=> Tetrahydrofolate + 2-Dehydropantoate (R01226, EC 2.1.2.11). Catalysed by 3-methyl-2-oxobutanoate hydroxymethyltransferase: panB (LMOSLCC7179_1874).
Step 3: 2-Dehydropantoate <=> (R)-Pantoate. (R)-Pantoate + NADP+ <=> 2-Dehydropantoate + NADPH + H+ (R02472, EC 1.1.1.169). Catalysed by 2-dehydropantoate 2-reductase: panE (LMOSLCC7179_2017).
Step 4: New starting compound: L-Aspartate => beta-Alanine. L-Aspartate <=> beta-Alanine + CO2 (R00489, EC 4.1.1.11). Catalysed by aspartate 1-decarboxylase: panD (LMOSLCC7179_1872).
Step 5: (R)-Pantoate + beta-Alanine => Pantothenate. ATP + (R)-Pantoate + beta-Alanine <=> AMP + Diphosphate + Pantothenate (R02473, EC 6.3.2.1). Catalysed by pantoate--beta-alanine ligase: panC (LMOSLCC7179_1873).

## Reaction sequence 2
Step 1: Pantothenate => D-4'-Phosphopantothenate. ATP + Pantothenate <=> ADP + D-4'-Phosphopantothenate (R03018, EC 2.7.1.33). Catalysed by type I pantothenate kinase: coaA (LMOSLCC7179_0902); type III pantothenate kinase: LMOSLCC7179_0215.
Step 2: D-4'-Phosphopantothenate => (R)-4'-Phosphopantothenoyl-L-cysteine. CTP + D-4'-Phosphopantothenate + L-Cysteine <=> CMP + Diphosphate + (R)-4'-Phosphopantothenoyl-L-cysteine (R04231, EC 6.3.2.5). Catalysed by phosphopantothenoylcysteine decarboxylase / phosphopantothenate---cysteine ligase: coaBC (LMOSLCC7179_1798).
Step 3: (R)-4'-Phosphopantothenoyl-L-cysteine => Pantetheine 4'-phosphate. (R)-4'-Phosphopantothenoyl-L-cysteine <=> Pantetheine 4'-phosphate + CO2 (R03269, EC 4.1.1.36). Catalysed by phosphopantothenoylcysteine decarboxylase / phosphopantothenate---cysteine ligase: coaBC.
Step 4: Pantetheine 4'-phosphate <=> Dephospho-CoA. ATP + Pantetheine 4'-phosphate <=> Diphosphate + Dephospho-CoA (R03035, EC 2.7.7.3). Catalysed by pantetheine-phosphate adenylyltransferase: coaD (LMOSLCC7179_2023).
Step 5: Dephospho-CoA => CoA. ATP + Dephospho-CoA <=> ADP + CoA (R00130, EC 2.7.1.24). Catalysed by dephospho-CoA kinase: coaE (LMOSLCC7179_1537).

## Further reactions
  CoA + Apo-[acyl-carrier protein] => Acyl-carrier protein + Adenosine 3',5'-bisphosphate. CoA + Apo-[acyl-carrier protein] <=> Adenosine 3',5'-bisphosphate + Acyl-carrier protein (R01625, EC 2.7.8.7). Catalysed by holo-[acyl-carrier protein] synthase: acpS (LMOSLCC7179_0863).
  Pyruvate => (S)-2-Acetolactate. (S)-2-Acetolactate + CO2 <=> 2 Pyruvate (R00226, EC 2.2.1.6). Catalysed by acetolactate synthase I/II/III large subunit: ilvB (LMOSLCC7179_1956), alsS (LMOSLCC7179_1978); acetolactate synthase I/III small subunit: ilvN (LMOSLCC7179_1957).
  (S)-2-Acetolactate => (R)-2,3-Dihydroxy-3-methylbutanoate. (R)-2,3-Dihydroxy-3-methylbutanoate + NADP+ <=> (S)-2-Acetolactate + NADPH + H+ (R04439, EC 1.1.1.86). Catalysed by ketol-acid reductoisomerase: ilvC (LMOSLCC7179_1958).
  (R)-2,3-Dihydroxy-3-methylbutanoate => 3-Methyl-2-oxobutanoic acid. (R)-2,3-Dihydroxy-3-methylbutanoate <=> 3-Methyl-2-oxobutanoic acid + H2O (R04441, EC 4.2.1.9). Catalysed by dihydroxy-acid dehydratase: ilvD (LMOSLCC7179_1955).
  3-Ureidopropionate => beta-Alanine. 3-Ureidopropionate + H2O <=> beta-Alanine + CO2 + Ammonia (R00905, EC 3.5.1.6). Catalysed by beta-ureidopropionase / N-carbamoyl-L-amino-acid hydrolase: argE (LMOSLCC7179_0512).
  Pantetheine => Pantetheine 4'-phosphate. ATP + Pantetheine <=> ADP + Pantetheine 4'-phosphate (R02971, EC 2.7.1.33). Catalysed by type I pantothenate kinase: coaA; type III pantothenate kinase: LMOSLCC7179_0215.
  N-((R)-Pantothenoyl)-L-cysteine => (R)-4'-Phosphopantothenoyl-L-cysteine. ATP + N-((R)-Pantothenoyl)-L-cysteine <=> ADP + (R)-4'-Phosphopantothenoyl-L-cysteine (R04391, EC 2.7.1.33). Catalysed by type I pantothenate kinase: coaA; type III pantothenate kinase: LMOSLCC7179_0215.

This pathway is Pantothenate and CoA biosynthesis - Listeria monocytogenes SLCC7179 (serotype 3a).
KEGG pathway lmos00770
Class: Metabolism > Metabolism of cofactors and vitamins

## Modules complete in this genome
  Valine/isoleucine biosynthesis, pyruvate => valine / 2-oxobutanoate => isoleucine (M00019)
  Pantothenate biosynthesis, valine/L-aspartate => pantothenate (M00119)
  Coenzyme A biosynthesis, pantothenate => CoA (M00120)
